AGORA2 Acinetobacter haemolyticus TG19599: Fluorobenzoate degradation
Organism: Acinetobacter haemolyticus TG19599
3 reactions and 1 gene.

1. 3-fluorocyclohexadiene-cis,cis-1,2-diol-1-carboxylate:NAD+oxidoreductase (decarboxylating) (3FCHDCOR)
   3-Fluorocyclohexadiene-cis,cis-1,2-diol-1-carboxylate + Nicotinamide adenine dinucleotide → 3-Fluorocatechol + Carbon dioxide + Nicotinamide adenine dinucleotide - reduced  (cytosol)
   Genes: WP_017394744.1

2. 4-fluorocyclohexadiene-cis,cis-1,2-diol-1-carboxylate:NAD+oxidoreductase (decarboxylating) (4FCHDCOR)
   4-Fluorocyclohexadiene-cis,cis-1,2-diol-1-carboxylate + Nicotinamide adenine dinucleotide ⇌ 4-Fluorocatechol + Carbon dioxide + Nicotinamide adenine dinucleotide - reduced  (cytosol)
   Genes: WP_017394744.1

3. 5-Fluorocyclohexadiene-cis,cis-1,2-diol-1-carboxylate:NAD+oxidoreductase (decarboxylating) (5FCHDCOR)
   5-Fluorocyclohexadiene-cis,cis-1,2-diol-1-carboxylate + Nicotinamide adenine dinucleotide ⇌ 4-Fluorocatechol + Carbon dioxide + Nicotinamide adenine dinucleotide - reduced  (cytosol)
   Genes: WP_017394744.1